Tryptophan metabolism in Bacteroides pectinophilus ATCC 43243
Subsystem of AGORA 1.03 Bacteroides pectinophilus ATCC 43243, a genome-scale metabolic model of Bacteroides pectinophilus ATCC 43243. It holds 9 reactions and 6 genes.

1. anthranilate synthase (ANS), EC 4.1.3.27
   chorismate + L-glutamine → anthranilate + L-glutamate(1-) + H+ + pyruvate  (cytosol)
   Genes: 483218.5.peg.2817 and 483218.5.peg.2818

2. anthranilate phosphoribosyltransferase (ANPRT), EC 2.4.2.18
   anthranilate + 5-Phospho-alpha-D-ribose 1-diphosphate → Diphosphate + N-(5-Phospho-D-ribosyl)anthranilate  (cytosol)
   Genes: 483218.5.peg.2818

3. phosphoribosylanthranilate isomerase (PRAI), EC 5.3.1.24
   N-(5-Phospho-D-ribosyl)anthranilate ⇌ 1-(2-Carboxyphenylamino)-1-deoxy-D-ribulose 5-phosphate  (cytosol)
   Genes: 483218.5.peg.2820

4. indole-3-glycerol-phosphate synthase (IGPS), EC 4.1.1.48
   1-(2-Carboxyphenylamino)-1-deoxy-D-ribulose 5-phosphate + H+ → C-(3-Indolyl)-glycerol 3-phosphate + CO2 + H2O  (cytosol)
   Genes: 483218.5.peg.2819

5. tryptophan synthase (indoleglycerol phosphate) (TRPS1), EC 4.2.1.20
   C-(3-Indolyl)-glycerol 3-phosphate + L-serine → Glyceraldehyde 3-phosphate + H2O + L-tryptophan  (cytosol)
   Genes: 483218.5.peg.2820 and 483218.5.peg.2821

6. tryptophan transaminase (TRPTA), EC 2.6.1.27
   2-Oxoglutarate + L-tryptophan ⇌ L-glutamate(1-) + Indolepyruvate  (cytosol)
   Genes: 483218.5.peg.2210

7. tryptophan synthase (indoleglycerol phosphate) (TRPS3), EC 4.1.2.8, 4.2.1.20
   C-(3-Indolyl)-glycerol 3-phosphate → Glyceraldehyde 3-phosphate + Indole  (cytosol)
   Genes: 483218.5.peg.2820 and 483218.5.peg.2821

8. tryptophan synthase (indole) (TRPS2), EC 4.2.1.122, 4.2.1.20
   Indole + L-serine → H2O + L-tryptophan  (cytosol)
   Genes: 483218.5.peg.2820 and 483218.5.peg.2821

9. anthranilate synthase 2 (ANS2), EC 4.1.3.27
   chorismate + Ammonium → anthranilate + H2O + H+ + pyruvate  (cytosol)
   Genes: 483218.5.peg.2817 and 483218.5.peg.2818